# Oxidative phosphorylation - Pseudomonas sp. MPC6
KEGG pathway psmp00190
Organism: Pseudomonas sp. MPC6
Derived from the reference map by orthology, which does not show that the pathway is active here.
Only part of this genome's gene assignments is listed here.
Class: Metabolism > Energy metabolism

## Reactions
  Ubiquinone + NADH + H+ => Ubiquinol + NAD+. Ubiquinone + NADH + H+ + 4 H+ <=> Ubiquinol + NAD+ + 4 H+ (R11945, EC 7.1.1.2). Catalysed by NADH-quinone oxidoreductase subunit F: nuoF (ELQ88_23865); NADH-quinone oxidoreductase subunit H: nuoH (ELQ88_23875).

## Other genes on the map
  ppk1 (ELQ88_33795): polyphosphate kinase [K00937; EC 2.7.4.1]
  atpA (ELQ88_02550): F-type H+/Na+-transporting ATPase subunit alpha [K02111; EC 7.1.2.2, 7.2.2.1]

## Modules complete in this genome
  NADH:quinone oxidoreductase, prokaryotes (M00144)
  F-type ATPase, prokaryotes and chloroplasts (M00157)
